Path2Models BMID000000142788: Reactions with no subsystem
Organism: Bordetella bronchiseptica 253
21 reactions and 82 genes.

- AH2 + fumarate(2-) ⇌ succinate(2-) + an oxidized electron acceptor in the intracellular. succinate:acceptor oxidoreductase (EC 1.3.99.1), encoded by BN112_2112 or BN112_4734 or BN112_4735 or BN112_4736 or BN112_4737.
- H(+) + thioredoxin + trioxidosulfanidosulfate(1-) + O-acetyl-L-serine zwitterion ⇌ thioredoxin disulfide + acetate + L-cysteine zwitterion + HSO(3)(-) in the intracellular. O3-acetyl-L-serine:thiosulfate 2-amino-2-carboxyethyltransferase (reducing, L-cysteine-forming) (EC 2.5.1.47, 2.5.1.49, 4.2.99.8), encoded by BN112_1264 or BN112_1538 or BN112_2393.
- citrate ⇌ acetate + oxaloacetate in the intracellular. citrate oxaloacetate-lyase (forming acetate from the pro-S carboxymethyl group of citrate) (EC 4.1.3.6), encoded by BN112_0466 or BN112_0628 or BN112_2850 or BN112_3061 or BN112_4325 or BN112_4455 or BN112_0624 or BN112_4739.
- 2 H2O + formaldehyde ⇌ methanol + hydrogen peroxide in the intracellular. methanol:hydrogen-peroxide oxidoreductase (EC 1.11.1.21, 1.11.1.6, 1.11.1.7), encoded by BN112_3431.
- H2O + cystathionine ⇌ homocysteine zwitterion + NH4(+) + pyruvate in the intracellular. Cystathionine L-homocysteine-lyase (deaminating) (EC 4.4.1.8), encoded by BN112_1914 or BN112_2757 or BN112_3484 or BN112_4550.
- pyruvate + 2-Hydroxyethyl-ThPP ⇌ H(+) + 2-acetyllactate + Thiamine diphosphate in the intracellular. 2-Acetolactate pyruvate-lyase (carboxylating) (EC 2.2.1.6), encoded by BN112_0465 or BN112_2032 or BN112_2035 or BN112_2520 or BN112_2692 or BN112_2882 or BN112_3065 or BN112_3077 or BN112_3458 or BN112_4528 or BN112_4529 or BN112_4593.
- CoA + pyruvate + NAD(+) ⇌ NADH(2-) + CO(2) + acetyl-CoA(4-) in the intracellular. pyruvate:NAD+ 2-oxidoreductase (CoA-acetylating) (EC 1.2.1.-, 1.2.1.51, 1.2.4.1, 1.8.1.4, 2.3.1.12), encoded by BN112_0353 or BN112_0354 or BN112_0355 or BN112_0812 or BN112_3717 or BN112_3718 or BN112_3720 or BN112_3728 or BN112_4744 or BN112_4749.
- acetyl-CoA(4-) + Carboxybiotin-carboxyl-carrier protein ⇌ malonyl-CoA(5-) + Holo-[carboxylase] in the intracellular. Acetyl-CoA:carbon-dioxide ligase (ADP-forming) (EC 6.4.1.2), encoded by BN112_0505 or BN112_1778 or BN112_1884 or BN112_1890 or BN112_3687 or BN112_3688 or BN112_4032 or BN112_4033 or BN112_4643.
- ATP + bicarbonate + Holo-[carboxylase] ⇌ Carboxybiotin-carboxyl-carrier protein + ADP + phosphate in the intracellular. biotin-carboxyl-carrier-protein:carbon-dioxide ligase (ADP-forming) (EC 6.3.4.14), encoded by BN112_0505 or BN112_1884 or BN112_3687 or BN112_4033 or BN112_1778 or BN112_1890 or BN112_3688 or BN112_4032 or BN112_4643.
- 5,6,7,8-tetrahydrosarcinapterin + acetyl-CoA(4-) ⇌ 5-methyltetrahydrosarcinapterin(4-) + CoA + carbon monoxide(1+) in the intracellular. Tetrahydrosarcinapterin + Acetyl-CoA <=> 5-Methyl-H4SPT + CoA + CO (EC 2.3.1.-), encoded by BN112_3022 or BN112_3023 or BN112_3135.
- CoA + 2-oxoglutarate + NAD(+) ⇌ NADH(2-) + CO(2) + succinyl-CoA(5-) in the intracellular. 2-Oxoglutarate dehydrogenase complex (EC 1.2.1.52, 1.2.4.2, 1.8.1.4, 2.3.1.61), encoded by BN112_0355 or BN112_0812 or BN112_3728 or BN112_4747 or BN112_4748 or BN112_4749.
- 2 H(+) + 2-oxoglutarate + Enzyme N6-(lipoyl)lysine ⇌ CO(2) + [Dihydrolipoyllysine-residue succinyltransferase] S-succinyldihydrolipoyllysine in the intracellular. 2-oxoglutarate:[dihydrolipoyllysine-residue succinyltransferase]-lipoyllysine 2-oxidoreductase (decarboxylating, acceptor-succinylating) (EC 1.2.4.2), encoded by BN112_0355 or BN112_0812 or BN112_3728 or BN112_4747 or BN112_4748 or BN112_4749.
- H(+) + formate ⇌ CO(2) + H2 in the intracellular. R09094, encoded by BN112_1393 or BN112_1395 or BN112_1396 or BN112_2136 or BN112_2137 or BN112_2138 or BN112_2140.
- NAD(+) + (2R,3S)-3-isopropylmalate(2-) ⇌ NADH(2-) + CO(2) + 4-methyl-2-oxopentanoate in the intracellular. RXN-13158.c (EC 1.1.1.85), encoded by BN112_1385 or BN112_2429.
- H2O + prop-2-ynal + NAD(+) ⇌ 2 H(+) + NADH(2-) + propynoate in the intracellular. 2-Propyn-1-al:NAD+ oxidoreductase (EC 1.2.1.3), encoded by BN112_1893 or BN112_3460.
- 3 H(+) + 2 NADH(2-) + L-histidine zwitterion ⇌ L-histidinol(1+) + H2O + 2 NAD(+) in the intracellular. L-Histidinol:NAD+ oxidoreductase (EC 1.1.1.23), encoded by BN112_3576.
- isocitrate(3-) ⇌ citrate in the intracellular. citrate hydroxymutase (EC 4.2.1.3), encoded by BN112_1665 or BN112_1671 or BN112_2117 or BN112_4729.
- (2S)-2-isopropylmalate(2-) ⇌ (2R,3S)-3-isopropylmalate(2-) in the intracellular. 3-isopropylmalate dehydratase (EC 4.2.1.33), encoded by BN112_0619 or BN112_1387 or BN112_2427 or BN112_4318 or BN112_0620 or BN112_1386 or BN112_2428 or BN112_4317.
- glycine + L-tyrosine zwitterion + L-aspartate(1-) + L-lysinium(1+) + L-threonine zwitterion + L-isoleucine zwitterion + L-leucine zwitterion + L-valine zwitterion + L-argininium(1+) + L-asparagine zwitterion + glutamate(1-) + L-glutamine zwitterion + L-proline + L-histidine zwitterion + L-alanine zwitterion + L-serine + L-cysteine zwitterion + L-methionine zwitterion + L-phenylalanine + L-tryptophan zwitterion + AMP + GMP(3-) + CMP + UMP(2-) + dAMP + dGMP(2-) + dCMP(2-) + dTMP + glycogen + ATP → ADP + phosphate + biomass in the biomass. BIOMASS_REACTION, no gene assigned.
- 2-iminoacetate + C15815 + L-tyrosine zwitterion ⇌ 4-methyl-5-(2-phosphonatooxyethyl)thiazole(2-) in the intracellular. R07465, encoded by BN112_3963.
- 4-methyl-5-(2-phosphonatooxyethyl)thiazole(2-) ⇌ C15815 + 1-deoxy-D-xylulose 5-phosphate(2-) + L-tyrosine zwitterion in the intracellular. R07464, encoded by BN112_3963.